kbase_com (YunliEricHsieh/IMIC): Reactions with no subsystem (part 49 of 55)
Organism: an organism or community that the file does not name
17801 reactions and 8710 genes.

reaction | equation | compartment | EC | gene rule | PMID
MNXR152916_c2_r | MNXM731818 + MNXM168 -> H2O + MNXM1102167 | cytosol_2 | - | HLX44_RS10560 and HLX44_RS01385 | -
MNXR148698_c2_r | MNXM1709 -> MNXM729034 | cytosol_2 | - | HLX44_RS08665 and HLX44_RS17865 | -
MNXR148698_c2 | MNXM729034 -> MNXM1709 | cytosol_2 | - | HLX44_RS07470 | -
MNXR151619_c2 | MNXM1102164 -> H2O + MNXM726867 | cytosol_2 | - | HLX44_RS20545 | -
MNXR97809_c2 | H2O + MNXM394 -> 2 MNXM1 + MNXM11 + MNXM257 | cytosol_2 | - | HLX44_RS09780 and HLX44_RS09775 | -
MNXR145327_c2 | MNXM731940 + MNXM727677 -> MNXM13 + MNXM740696 + MNXM727386 | cytosol_2 | - | HLX44_RS21040 | -
MNXR153002_c2 | MNXM1103086 + MNXM741334 -> MNXM1 + MNXM728294 + MNXM726339 + MNXM729079 | cytosol_2 | - | HLX44_RS10325 | -
MNXR101275_c2 | MNXM509 + MNXM731835 -> MNXM223 + MNXM23 | cytosol_2 | - | (HLX44_RS05125 and HLX44_RS05115) or HLX44_RS05130 | -
MNXR148517_c2 | MNXM727528 -> H2O + MNXM1212 | cytosol_2 | - | HLX44_RS11095 and HLX44_RS05355 | -
MNXR135844_c2 | H2O + MNXM91053 -> 2 MNXM1 + MNXM66 + MNXM83847 | cytosol_2 | - | HLX44_RS01270 | -
MNXR145197_c2 | MNXM83 + MNXM726465 -> MNXM1 + MNXM11 + MNXM731634 | cytosol_2 | - | HLX44_RS15220 | -
MNXR100796_c2 | MNXM83 -> MNXM132 | cytosol_2 | - | HLX44_RS08985 or HLX44_RS12965 or HLX44_RS12970 | -
MNXR100796_c2_r | MNXM132 -> MNXM83 | cytosol_2 | - | HLX44_RS11380 and HLX44_RS06790 and HLX44_RS19590 | -
MNXR191093_c2 | MNXM1103344 + MNXM83 -> MNXM1 + MNXM11 + MNXM1102546 | cytosol_2 | - | HLX44_RS19035 or HLX44_RS06845 or HLX44_RS16675 | -
MNXR146117_c2 | MNXM83 + MNXM732668 -> MNXM1 + MNXM11 + MNXM726465 | cytosol_2 | - | HLX44_RS01270 | -
MNXR191085_c2 | MNXM83 + MNXM100 -> MNXM1 + MNXM11 + MNXM1103344 | cytosol_2 | - | HLX44_RS08265 | -
MNXR134798_c2 | H2O + MNXM1103344 + MNXM78362 -> MNXM1 + MNXM11 + MNXM727785 | cytosol_2 | - | HLX44_RS09770 | -
MNXR150516_c2 | MNXM1103344 + 4 MNXM83 -> 4 MNXM1 + 4 MNXM11 + MNXM731634 | cytosol_2 | - | - | -
MNXR154721_c2 | H2O + MNXM739527 -> MNXM729302 + MNXM732471 | cytosol_2 | - | HLX44_RS14625 | -
MNXR95945_c2 | H2O + MNXM739527 -> MNXM741175 + MNXM117 | cytosol_2 | - | HLX44_RS05330 | -
MNXR152626_c2 | MNXM728567 -> H2O + MNXM728724 | cytosol_2 | - | HLX44_RS05330 | -
MNXR152626_c2_r | H2O + MNXM728724 -> MNXM728567 | cytosol_2 | - | HLX44_RS03845 | -
MNXR152635_c2 | MNXM728726 -> H2O + MNXM728706 | cytosol_2 | - | HLX44_RS07275 | -
MNXR152635_c2_r | H2O + MNXM728706 -> MNXM728726 | cytosol_2 | - | HLX44_RS09675 | -
MNXR134874_c2 | MNXM9682 -> H2O + MNXM8015 | cytosol_2 | - | HLX44_RS15000 and HLX44_RS07345 and HLX44_RS05015 | -
MNXR134874_c2_r | H2O + MNXM8015 -> MNXM9682 | cytosol_2 | - | HLX44_RS09870 | -
MNXR189646_c2 | H2O + MNXM1103553 -> MNXM1 + MNXM39 + MNXM397 | cytosol_2 | - | HLX44_RS20545 | -
MNXR188537_c2 | H2O + MNXM1103553 -> MNXM1 + MNXM9 + MNXM1103285 | cytosol_2 | - | HLX44_RS15125 and HLX44_RS10875 | -
MNXR188543_c2 | H2O + MNXM1103553 -> 2 MNXM1 + MNXM11 + MNXM1101285 | cytosol_2 | - | HLX44_RS10695 | -
MNXR189537_c2 | H2O + MNXM1103553 -> MNXM1103590 | cytosol_2 | - | HLX44_RS08870 | -
MNXR188547_c2 | H2O + MNXM1101474 -> 2 MNXM1 + MNXM11 + MNXM1104823 | cytosol_2 | - | HLX44_RS14660 and HLX44_RS00165 and HLX44_RS21210 and HLX44_RS01520 and HLX44_RS00615 and HLX44_RS06335 and HLX44_RS01670 | -
MNXR146352_c2 | MNXM741334 + MNXM1101474 -> H2O + MNXM729079 + MNXM452 | cytosol_2 | - | HLX44_RS10160 or (HLX44_RS10845 and HLX44_RS03650) | -
MNXR100813_c2 | MNXM1422 -> H2O + MNXM1456 | cytosol_2 | - | HLX44_RS19035 or HLX44_RS06845 or HLX44_RS16675 | -
MNXR103169_c2_r | MNXM1408 -> MNXM1 + MNXM1397 | cytosol_2 | - | HLX44_RS05330 | -
MNXR146119_c2_r | MNXM1397 -> H2O + MNXM729422 | cytosol_2 | - | HLX44_RS01260 | -
MNXR146119_c2 | H2O + MNXM729422 -> MNXM1397 | cytosol_2 | - | HLX44_RS09995 or HLX44_RS08505 or HLX44_RS01240 | -
MNXR152885_c2_r | MNXM1104453 + MNXM736126 -> MNXM1 + MNXM11 + MNXM1103365 | cytosol_2 | - | HLX44_RS19035 or HLX44_RS06845 or HLX44_RS16675 | -
MNXR188491_c2_r | MNXM1104453 + MNXM274 -> MNXM11 + MNXM1108016 | cytosol_2 | - | HLX44_RS03490 | -
MNXR134957_c2_r | H2O + MNXM9168 -> MNXM10035 | cytosol_2 | - | HLX44_RS03205 | -
MNXR188639_c2_r | MNXM1104065 -> MNXM1104944 | cytosol_2 | - | HLX44_RS09675 | -
MNXR188639_c2 | MNXM1104944 -> MNXM1104065 | cytosol_2 | - | HLX44_RS08870 | -
MNXR97143_c2 | MNXM644 -> MNXM529 | cytosol_2 | - | HLX44_RS02470 or HLX44_RS10525 or (HLX44_RS10520 and HLX44_RS02190) or (HLX44_RS02190 and HLX44_RS10515) or (HLX44_RS10510 and HLX44_RS02190) | -
MNXR97143_c2_r | MNXM529 -> MNXM644 | cytosol_2 | - | HLX44_RS05170 and HLX44_RS15835 | -
MNXR103156_c2 | MNXM1489 -> MNXM1455 | cytosol_2 | - | HLX44_RS14600 | -
MNXR103156_c2_r | MNXM1455 -> MNXM1489 | cytosol_2 | - | HLX44_RS07275 | -
MNXR191427_c2 | MNXM89661 -> H2O + MNXM1092518 | cytosol_2 | - | - | -
MNXR154367_c2_r | H2O + MNXM1092518 -> MNXM1107753 | cytosol_2 | - | HLX44_RS20525 and HLX44_RS15730 and HLX44_RS09705 | -
MNXR105139_c2_r | H2O + MNXM414 -> MNXM547 | cytosol_2 | - | HLX44_RS13425 | -
MNXR105139_c2 | MNXM547 -> H2O + MNXM414 | cytosol_2 | - | HLX44_RS19445 | -
MNXR146295_c2 | MNXM731818 -> MNXM1108057 + MNXM123 | cytosol_2 | - | HLX44_RS10010 | -
MNXR188692_c2 | H2O + MNXM1189 -> MNXM11 + MNXM1103285 | cytosol_2 | - | HLX44_RS03590 | -
MNXR153725_c2 | MNXM1107694 -> H2O + MNXM854 | cytosol_2 | - | HLX44_RS14770 | -
MNXR103265_c2 | H2O + MNXM4752 -> MNXM9 + MNXM694 | cytosol_2 | - | HLX44_RS09805 and HLX44_RS10915 | -
MNXR109345_c2 | H2O + MNXM3356 -> MNXM1105856 + MNXM1855 | cytosol_2 | - | HLX44_RS20590 | -
MNXR195408_c2 | H2O + MNXM1137717 -> MNXM9 + MNXM1105941 | cytosol_2 | - | HLX44_RS08870 | -
MNXR137142_c2 | H2O + MNXM8670 -> MNXM29 + MNXM114 | cytosol_2 | - | HLX44_RS01825 or HLX44_RS07190 or HLX44_RS07195 or HLX44_RS07180 or HLX44_RS07185 or HLX44_RS01830 | -
MNXR100410_c2 | H2O + MNXM367 -> MNXM1 + MNXM66 + MNXM90 | cytosol_2 | - | HLX44_RS08870 | -
MNXR110387_c2 | MNXM1805 -> MNXM13 + MNXM114184 | cytosol_2 | - | HLX44_RS03590 | -
MNXR109702_c2 | H2O + MNXM1092627 -> MNXM729302 + MNXM217 | cytosol_2 | - | HLX44_RS14310 | -
MNXR150129_c2 | MNXM1107695 -> H2O + MNXM2923 | cytosol_2 | - | HLX44_RS21040 | -
MNXR145630_c2 | H2O + MNXM1107787 -> 2 MNXM1137670 | cytosol_2 | - | HLX44_RS07475 | -
MNXR94724_c2 | H2O + MNXM3148 -> MNXM1 + MNXM2182 | cytosol_2 | - | HLX44_RS19730 | -
MNXR154640_c2 | H2O + MNXM2617 -> MNXM729302 + MNXM1312 | cytosol_2 | - | HLX44_RS02470 | -
MNXR95853_c2 | MNXM916 -> MNXM1 + H2O + MNXM911 | cytosol_2 | - | HLX44_RS08265 | -
MNXR123348_c2 | H2O + MNXM729872 -> MNXM1105732 + MNXM1106761 | cytosol_2 | - | HLX44_RS16985 | -
MNXR190422_c2 | H2O + MNXM3150 -> MNXM1 + MNXM1102189 | cytosol_2 | - | HLX44_RS06165 | -
MNXR99957_c2 | MNXM1734 -> H2O + MNXM1627 | cytosol_2 | - | HLX44_RS16375 and HLX44_RS04470 and HLX44_RS16380 and HLX44_RS04475 and HLX44_RS04465 | -
MNXR108820_c2 | MNXM1873 -> MNXM1 + H2O + MNXM480 | cytosol_2 | - | HLX44_RS08870 | -
MNXR195409_c2 | H2O + MNXM1137716 -> MNXM9 + MNXM1105941 | cytosol_2 | - | (HLX44_RS13920 and HLX44_RS13925) or (HLX44_RS05415 and HLX44_RS14795) | -
MNXR145040_c2 | MNXM1107695 -> H2O + MNXM854 | cytosol_2 | - | HLX44_RS21890 | -
MNXR135887_c2 | H2O + MNXM146502 -> MNXM1 + MNXM1106891 + MNXM83847 | cytosol_2 | - | (HLX44_RS09280 and HLX44_RS06720) or (HLX44_RS09280 and HLX44_RS06720) | -
MNXR189729_c2 | H2O + MNXM2063 -> MNXM9 + MNXM1105941 | cytosol_2 | - | HLX44_RS08870 | -
MNXR152012_c2 | H2O + MNXM1104545 -> 2 MNXM1 + MNXM728294 + MNXM1104056 | cytosol_2 | - | HLX44_RS01220 | -
MNXR190480_c2 | H2O + MNXM3356 -> MNXM1105858 + MNXM1855 | cytosol_2 | - | HLX44_RS05935 and HLX44_RS10690 | -
MNXR146419_c2 | H2O + MNXM1104180 -> MNXM1137670 + MNXM729613 | cytosol_2 | - | HLX44_RS17250 | -
MNXR110012_c2 | H2O + MNXM1137 -> MNXM13 + MNXM1 + MNXM114184 | cytosol_2 | - | HLX44_RS16485 or (HLX44_RS16490 and HLX44_RS11575) or (HLX44_RS16495 and HLX44_RS11565) or HLX44_RS11570 | -
MNXR106766_c2 | H2O + MNXM1106687 -> MNXM1 + MNXM1104823 + MNXM1101474 | cytosol_2 | - | HLX44_RS07785 | -
MNXR191970_c2 | H2O + MNXM1104316 -> MNXM1137670 + MNXM1105858 | cytosol_2 | - | HLX44_RS08870 | -
MNXR104901_c2 | H2O + MNXM730135 -> MNXM1 + MNXM1104899 + MNXM962 | cytosol_2 | - | HLX44_RS21040 | -
MNXR135882_c2 | H2O + MNXM146497 -> MNXM1 + MNXM734941 + MNXM83847 | cytosol_2 | - | HLX44_RS13865 | -
MNXR146201_c2 | MNXM728213 -> H2O + MNXM555 | cytosol_2 | - | HLX44_RS03490 | -
MNXR151542_c2 | H2O + MNXM726888 -> 2 MNXM1137670 | cytosol_2 | - | HLX44_RS18645 | -
MNXR190172_c2 | H2O + MNXM1106005 -> 2 MNXM1105935 | cytosol_2 | - | HLX44_RS11840 | -
MNXR190420_c2 | H2O + MNXM2598 -> MNXM1 + MNXM1102173 | cytosol_2 | - | HLX44_RS10295 | -
MNXR152593_c2 | H2O + MNXM733912 -> MNXM1 + MNXM2183 | cytosol_2 | - | HLX44_RS19485 | -
MNXR135863_c2 | H2O + MNXM5490 -> 2 MNXM1 + MNXM66 + MNXM83847 | cytosol_2 | - | HLX44_RS00620 and HLX44_RS01675 | -
MNXR95816_c2 | H2O + MNXM3208 -> MNXM729302 + MNXM728199 | cytosol_2 | - | HLX44_RS02915 | -
MNXR151156_c2 | H2O + MNXM1107797 -> MNXM1137670 + MNXM1105858 | cytosol_2 | - | HLX44_RS15985 or HLX44_RS09075 or (HLX44_RS09075 and HLX44_RS15985) or HLX44_RS15985 | -
MNXR145805_c2 | H2O + MNXM728062 -> 2 MNXM1 + MNXM11 + MNXM1922 | cytosol_2 | - | HLX44_RS21040 | -
MNXR134600_c2 | H2O + MNXM1137 -> MNXM13 + MNXM1 + MNXM738834 | cytosol_2 | - | HLX44_RS21555 or (HLX44_RS10715 and HLX44_RS11815 and HLX44_RS15390 and HLX44_RS17875) | -
MNXR105353_c2 | H2O + MNXM3867 -> MNXM9 + MNXM526 | cytosol_2 | - | HLX44_RS18645 | -
MNXR107556_c2 | H2O + MNXM4046 -> MNXM732471 + MNXM796 | cytosol_2 | - | HLX44_RS03000 | -
MNXR95815_c2 | H2O + MNXM4428 -> MNXM729302 + MNXM26 | cytosol_2 | - | HLX44_RS18575 and HLX44_RS03485 | -
MNXR154639_c2 | H2O + MNXM2239 -> MNXM729302 + MNXM383 | cytosol_2 | - | HLX44_RS18430 | -
MNXR113369_c2 | MNXM2758 -> MNXM4961 | cytosol_2 | - | HLX44_RS02095 | -
MNXR135812_e2 | fe3 + Enterobactin -> Fe-enterochlin | extracellular space | - | - | -
MNXR188692_c6 | H2O + MNXM1189 -> MNXM11 + MNXM1103285 | cytosol_6 | - | HLX48_RS06960 | -
MNXR190718_c6 | MNXM3 + MNXM1103285 -> MNXM40333 + MNXM1103553 | cytosol_6 | - | HLX48_RS00380 | -
MNXR189852_c6 | H2O + MNXM3 + MNXM58 + MNXM1103553 -> MNXM1 + MNXM11 + MNXM9 + MNXM1103086 + MNXM1103285 | cytosol_6 | - | HLX48_RS13465 and HLX48_RS03370 | -
MNXR190488_c6 | MNXM3 + MNXM1103086 -> MNXM1 + MNXM40333 + MNXM1104555 | cytosol_6 | - | HLX48_RS13800 and HLX48_RS10870 and HLX48_RS02775 and HLX48_RS02845 | -
MNXR145906_c6 | MNXM741334 + MNXM1104555 -> MNXM1 + MNXM726339 + MNXM729079 + MNXM1103458 | cytosol_6 | - | HLX48_RS08900 | -
MNXR190736_c6 | H2O + MNXM1103458 -> MNXM9 + MNXM728294 | cytosol_6 | - | HLX48_RS04825 and HLX48_RS05685 and HLX48_RS04440 and HLX48_RS04835 | -
MNXR137651_c6 | 6 MNXM1 + 6 MNXM10 + MNXM11 + 7 MNXM1104266 + 6 MNXM191 + MNXM728294 -> 6 MNXM8 + 6 H2O + MNXM3 + 7 MNXM727276 + 6 MNXM232 + MNXM314 | cytosol_6 | - | HLX48_RS08000 and HLX48_RS09685 and HLX48_RS07995 | -
MNXR146494_c6 | MNXM232 + MNXM1105762 -> MNXM1 + MNXM191 + MNXM1105937 | cytosol_6 | - | HLX48_RS00700 | -
MNXR192665_c6 | MNXM1 + MNXM1105937 + MNXM66 -> MNXM1105762 + MNXM77 | cytosol_6 | - | HLX48_RS12135 | -
MNXR158700_c6 | 17 MNXM1 + 9 MNXM10 + 10 MNXM1104266 + 4 MNXM1105762 -> 9 MNXM8 + 9 H2O + 9 MNXM727276 + MNXM1105681 + 4 MNXM1105936 | cytosol_6 | - | HLX48_RS13010 | -
MNXR191535_c6 | MNXM11 + MNXM728294 + MNXM1105681 -> MNXM3 + MNXM727276 + MNXM727959 | cytosol_6 | - | HLX48_RS06225 | -
MNXR121974_c6 | MNXM1212 + MNXM3 + MNXM727276 -> MNXM40333 + MNXM726805 + MNXM9 | cytosol_6 | - | HLX48_RS07370 | -
MNXR106436_c6 | MNXM40333 + MNXM9 + MNXM1104266 -> MNXM3 + MNXM727276 + MNXM26 | cytosol_6 | - | HLX48_RS12410 | -
MNXR95269_c6 | MNXM3 + MNXM26 -> MNXM40333 + MNXM280 | cytosol_6 | - | HLX48_RS09080 and HLX48_RS09085 | -
MNXR95427_c6 | H2O + MNXM280 -> MNXM1 + MNXM9 + MNXM26 | cytosol_6 | - | HLX48_RS06505 | -
MNXR100874_c6 | MNXM1 + MNXM10 + MNXM606 -> MNXM8 + MNXM83 + H2O | cytosol_6 | - | HLX48_RS12810 or HLX48_RS12805 | -
MNXR188567_c6 | 5 MNXM83 + MNXM1103344 -> 5 MNXM11 + MNXM811 | cytosol_6 | - | HLX48_RS01175 | -
MNXR110121_c6 | MNXM11 + MNXM1997 -> MNXM738940 | cytosol_6 | - | HLX48_RS02410 | -
MNXR110119_c6_r | MNXM738940 -> MNXM728266 | cytosol_6 | - | HLX48_RS02325 | -
MNXR159003_c6_r | 3 MNXM1 + 7 MNXM83 + MNXM728266 -> 7 MNXM11 + MNXM1137672 | cytosol_6 | - | HLX48_RS01480 and HLX48_RS04125 | -
MNXR146667_c6 | H2O + MNXM1137672 -> 3 MNXM1 + MNXM9 + MNXM733031 | cytosol_6 | - | HLX48_RS02415 | -
MNXR138860_c6 | MNXM1 + 2 MNXM9 + MNXM730135 -> 2 H2O + MNXM256 | cytosol_6 | - | HLX48_RS04830 | -
MNXR102428_c6 | MNXM1 + MNXM256 + MNXM23 -> MNXM13 + MNXM1705 | cytosol_6 | - | HLX48_RS13365 | -
MNXR100700_c6 | MNXM13 + MNXM734590 -> MNXM1 + MNXM392 | cytosol_6 | - | HLX48_RS03585 or (HLX48_RS06585 and HLX48_RS03880 and HLX48_RS07290 and HLX48_RS07265 and HLX48_RS01565 and HLX48_RS13350 and HLX48_RS14085 and HLX48_RS08745 and HLX48_RS12225) | -
MNXR181668_c6 | 2 MNXM1 + MNXM727959 + MNXM738702 -> H2O + MNXM5 + MNXM731610 | cytosol_6 | - | HLX48_RS06540 and HLX48_RS00155 | -
MNXR149538_c6_r | 2 H2O + MNXM5 + MNXM731610 -> MNXM1 + MNXM738702 + MNXM731892 + MNXM735438 | cytosol_6 | - | HLX48_RS09510 or HLX48_RS09505 or HLX48_RS09510 | -
MNXR97524_c6 | MNXM1 + MNXM10 + MNXM606 -> MNXM8 + H2O + MNXM132 | cytosol_6 | - | HLX48_RS09065 | -
MNXR131925_c6_r | 2 MNXM83 + MNXM132 -> 2 MNXM11 + MNXM1103344 | cytosol_6 | - | HLX48_RS12085 | -
MNXR134798_c6 | H2O + MNXM1103344 + MNXM78362 -> MNXM1 + MNXM11 + MNXM727785 | cytosol_6 | - | HLX48_RS06915 and HLX48_RS06815 | -
MNXR145285_c6 | H2O + MNXM11 -> MNXM1 + 2 MNXM9 | cytosol_6 | - | HLX48_RS03475 | -
MNXR145290_c6_r | MNXM1 + MNXM1455 -> MNXM13 + H2O + MNXM730763 | cytosol_6 | - | HLX48_RS03470 | -
MNXR191185_c6 | MNXM13 + H2O + MNXM1106709 -> 2 MNXM1 + 2 MNXM727604 | cytosol_6 | - | HLX48_RS08310 | -
MNXR191961_c6 | MNXM1 + MNXM738702 + MNXM1103802 -> MNXM5 + MNXM1105912 | cytosol_6 | - | HLX48_RS10715 | -
MNXR192124_c6 | MNXM1105912 -> H2O + MNXM1104270 | cytosol_6 | - | HLX48_RS11120 | -
MNXR192395_c6 | MNXM1105762 + MNXM1104270 -> MNXM1 + MNXM1105937 + MNXM1104300 | cytosol_6 | - | HLX48_RS08310 | -
MNXR147175_c6 | MNXM26 + MNXM1104300 -> MNXM1104266 + MNXM458 | cytosol_6 | - | HLX48_RS14905 | -
MNXR190494_c6 | 2 MNXM1104266 -> MNXM727276 + MNXM1103802 | cytosol_6 | - | HLX48_RS05230 | -
MNXR147276_c6 | MNXM1103802 + MNXM458 -> MNXM1104300 + MNXM729595 | cytosol_6 | - | HLX48_RS09510 or HLX48_RS09510 or HLX48_RS09505 | -
MNXR152737_c6 | MNXM1104266 + MNXM1104300 -> MNXM727276 + MNXM1104699 | cytosol_6 | - | HLX48_RS10725 | -
MNXR188200_c6_r | MNXM1 + MNXM10 + MNXM1104699 -> MNXM8 + MNXM1104721 | cytosol_6 | - | HLX48_RS13680 | -
MNXR188200_c6 | MNXM8 + MNXM1104721 -> MNXM1 + MNXM10 + MNXM1104699 | cytosol_6 | - | HLX48_RS04505 | -
MNXR101448_c6 | MNXM10 + MNXM1168 -> MNXM606 + MNXM8 + H2O | cytosol_6 | - | HLX48_RS03480 | -
MNXR192291_c6 | MNXM606 + H2O + MNXM1105930 -> 2 MNXM1 + MNXM1168 + MNXM1107626 | cytosol_6 | - | - | -
MNXR192291_c6_r | 2 MNXM1 + MNXM1168 + MNXM1107626 -> MNXM606 + H2O + MNXM1105930 | cytosol_6 | - | - | -
MNXR188381_c6_r | MNXM1168 + MNXM1103302 -> MNXM1641 | cytosol_6 | - | HLX48_RS01920 and HLX48_RS09095 | -
MNXR188381_c6 | MNXM1641 -> MNXM1168 + MNXM1103302 | cytosol_6 | - | HLX48_RS10350 | -
MNXR190870_c6 | MNXM1 + MNXM3 + MNXM1103302 -> MNXM40333 + MNXM1102191 | cytosol_6 | - | HLX48_RS13450 and HLX48_RS03385 | -
MNXR146331_c6 | MNXM1102191 + MNXM741339 -> H2O + MNXM411 + MNXM729081 | cytosol_6 | - | HLX48_RS12720 | -
MNXR101939_c6 | MNXM3 + MNXM411 -> MNXM40333 + MNXM360 | cytosol_6 | - | HLX48_RS00190 and HLX48_RS00185 | -
MNXR155694_c6 | MNXM1 + H2O + MNXM360 -> MNXM729302 + MNXM452 | cytosol_6 | - | HLX48_RS05035 | -
MNXR97822_c6 | H2O + MNXM452 -> 2 MNXM1 + MNXM11 + MNXM234 | cytosol_6 | - | HLX48_RS13985 | -
MNXR152885_c6 | MNXM1 + MNXM11 + MNXM1103365 -> MNXM1104453 + MNXM736126 | cytosol_6 | - | HLX48_RS11830 and HLX48_RS11835 | -
MNXR145269_c6 | MNXM1104453 + MNXM732487 -> MNXM1 + MNXM11 + MNXM1101868 | cytosol_6 | - | HLX48_RS04040 | -
MNXR192666_c6 | MNXM1101868 + MNXM1108206 + MNXM1103553 -> 2 MNXM1 + MNXM9 + MNXM1103285 + MNXM1103622 | cytosol_6 | - | HLX48_RS01315 | -
MNXR146323_c6 | MNXM1103285 + MNXM741334 -> H2O + MNXM729079 + MNXM436 | cytosol_6 | - | HLX48_RS02850 or HLX48_RS02915 | -
MNXR96118_c6 | MNXM3 + MNXM436 -> MNXM40333 + MNXM344 | cytosol_6 | - | HLX48_RS02645 | -
MNXR145803_c6 | H2O + MNXM344 -> 2 MNXM1 + MNXM11 + MNXM736654 | cytosol_6 | - | HLX48_RS04325 | -
MNXR188491_c6 | MNXM11 + MNXM1108016 -> MNXM1104453 + MNXM274 | cytosol_6 | - | HLX48_RS08765 | -
MNXR153057_c6 | MNXM3 + MNXM1104453 -> MNXM1 + MNXM11 + MNXM728134 | cytosol_6 | - | HLX48_RS12400 or HLX48_RS12400 | -
MNXR175999_c6 | MNXM11 + MNXM10882 -> MNXM3 + MNXM12289 | cytosol_6 | - | - | -
MNXR177186_c6 | 2 MNXM12289 + MNXM1193 -> H2O + MNXM1103916 + 2 MNXM13032 | cytosol_6 | - | - | -
MNXR114669_c6_r | MNXM11 + MNXM1103916 -> H2O + MNXM1100966 | cytosol_6 | - | - | -
MNXR114669_c6 | H2O + MNXM1100966 -> MNXM11 + MNXM1103916 | cytosol_6 | - | HLX48_RS10765 | -
MNXR188820_c6_r | MNXM11 + MNXM1103086 -> MNXM3 + MNXM58 | cytosol_6 | - | HLX48_RS04955 | -
MNXR146695_c6 | MNXM3 + MNXM1104679 + MNXM1446 -> MNXM1 + MNXM40333 + MNXM9 + MNXM732166 | cytosol_6 | - | HLX48_RS09085 or HLX48_RS09080 | -
MNXR105305_c6 | MNXM1 + MNXM1093495 -> MNXM13 + MNXM20 | cytosol_6 | - | HLX48_RS02640 | -
MNXR96884_c6 | MNXM13 + H2O + 2 MNXM3 + MNXM729302 -> 3 MNXM1 + 2 MNXM40333 + MNXM9 + MNXM138 | cytosol_6 | - | HLX48_RS09990 | -
MNXR192558_c6 | MNXM1108206 + MNXM138 -> MNXM1 + MNXM9 + MNXM465 | cytosol_6 | - | HLX48_RS09260 and HLX48_RS09265 | -
MNXR192000_c6 | MNXM1 + MNXM10 + 2 MNXM1107903 -> MNXM8 + H2O + MNXM738430 | cytosol_6 | - | HLX48_RS05225 or HLX48_RS05230 | -
MNXR145748_c6 | MNXM1 + MNXM10 + MNXM738430 -> MNXM8 + H2O + MNXM739756 | cytosol_6 | - | HLX48_RS12905 | -
MNXR155802_c6_r | MNXM8 + MNXM811 + MNXM552 -> MNXM13 + MNXM10 + MNXM11 + MNXM2178 | cytosol_6 | - | HLX48_RS05920 | -
MNXR101863_c6 | MNXM1 + MNXM10 + MNXM509 -> MNXM8 + MNXM223 | cytosol_6 | - | HLX48_RS07840 | -
MNXR99637_c6 | MNXM737340 + MNXM223 -> MNXM509 + MNXM25 | cytosol_6 | - | HLX48_RS07840 | -
MNXR188878_c6 | MNXM3 + MNXM727276 + MNXM25 -> MNXM40333 + MNXM9 + MNXM1104774 | cytosol_6 | - | HLX48_RS01300 | -
MNXR152934_c6 | MNXM1104774 + MNXM1277 -> MNXM727276 + MNXM735017 | cytosol_6 | - | HLX48_RS08400 or HLX48_RS08405 or (HLX48_RS08375 and HLX48_RS08380 and HLX48_RS08390 and HLX48_RS08395 and HLX48_RS08385) or HLX48_RS08410 | -
MNXR99245_c6_r | 6 MNXM8 + 6 H2O + MNXM3 + 7 MNXM727276 + MNXM314 + 6 MNXM1105936 -> 18 MNXM1 + 6 MNXM10 + MNXM11 + 7 MNXM1104266 + MNXM728294 + 6 MNXM1105762 | cytosol_6 | - | HLX48_RS10385 or HLX48_RS10380 or HLX48_RS10370 or HLX48_RS08080 or HLX48_RS10375 | -
MNXR101876_c6 | MNXM1 + MNXM10 + MNXM2178 -> MNXM8 + MNXM558 | cytosol_6 | - | HLX48_RS02320 | -
MNXR99639_c6 | MNXM737340 + MNXM558 -> MNXM2178 + MNXM25 | cytosol_6 | - | HLX48_RS05685 | -
MNXR190674_c6 | MNXM1102072 + MNXM2178 -> MNXM1 + MNXM1102167 + MNXM509 | cytosol_6 | - | HLX48_RS02990 or HLX48_RS02995 | -
MNXR152916_c6 | H2O + MNXM1102167 -> MNXM731818 + MNXM168 | cytosol_6 | - | HLX48_RS06675 | -
MNXR190607_c6 | MNXM1104453 + MNXM168 -> MNXM1 + MNXM11 + MNXM728294 | cytosol_6 | - | HLX48_RS05865 | -
MNXR188513_c6_r | MNXM11 + MNXM1103300 -> MNXM3 + MNXM1108016 | cytosol_6 | - | HLX48_RS06300 | -
MNXR188523_c6 | H2O + MNXM1108016 -> MNXM9 + MNXM1102169 | cytosol_6 | - | HLX48_RS01275 | -
MNXR191943_c6 | MNXM8 + MNXM9 + MNXM739946 -> MNXM1 + MNXM10 + MNXM1108073 | cytosol_6 | - | HLX48_RS09080 and HLX48_RS09085 | -
MNXR101872_c6 | MNXM1 + MNXM10 + MNXM232 -> MNXM8 + MNXM191 | cytosol_6 | - | HLX48_RS10595 | -
MNXR144969_c6 | MNXM8 + MNXM731218 -> MNXM1 + MNXM10 + MNXM741253 | cytosol_6 | - | HLX48_RS09980 and HLX48_RS14845 | -
MNXR101879_c6 | MNXM1 + MNXM10 + MNXM732620 -> MNXM8 + 2 H2O | cytosol_6 | - | HLX48_RS12020 and HLX48_RS13320 | -
MNXR190509_c6 | MNXM8 + MNXM727276 + MNXM75 -> MNXM1 + MNXM10 + MNXM1104266 | cytosol_6 | - | HLX48_RS03580 and HLX48_RS09515 | -
MNXR106779_c6 | MNXM13 + MNXM10 + MNXM159 -> MNXM8 + MNXM725944 | cytosol_6 | - | HLX48_RS00200 | -
MNXR106779_c6_r | MNXM8 + MNXM725944 -> MNXM13 + MNXM10 + MNXM159 | cytosol_6 | - | HLX48_RS03485 or HLX48_RS10195 | -
MNXR192002_c6 | MNXM10 + 2 MNXM735438 + 2 MNXM1107903 -> MNXM1 + MNXM8 + 2 MNXM732398 | cytosol_6 | - | HLX48_RS13495 or HLX48_RS13490 or HLX48_RS13500 | -
MNXR95450_c6 | MNXM1 + MNXM3 + MNXM728294 -> 2 MNXM40333 | cytosol_6 | - | HLX48_RS07210 and HLX48_RS07215 and HLX48_RS07230 and HLX48_RS07220 and HLX48_RS07205 | -
MNXR191159_c6 | MNXM40333 + MNXM1108073 -> MNXM3 + MNXM727604 | cytosol_6 | - | HLX48_RS12490 | -
MNXR192610_c6 | MNXM3 + MNXM270 -> MNXM1 + MNXM40333 + MNXM1105928 | cytosol_6 | - | HLX48_RS01790 and HLX48_RS01645 | -
MNXR192639_c6 | MNXM3 + MNXM1105928 -> MNXM11 + MNXM1105937 | cytosol_6 | - | HLX48_RS11140 | -
MNXR192660_c6 | MNXM1 + MNXM1105937 + MNXM25 -> MNXM1105762 + MNXM737340 | cytosol_6 | - | - | -
MNXR152813_c6 | MNXM1105762 + MNXM1104649 -> MNXM1 + MNXM1105937 + MNXM1105985 | cytosol_6 | - | - | -
MNXR192397_c6 | MNXM1 + MNXM1105937 + MNXM1093479 -> MNXM1105762 + MNXM1106007 | cytosol_6 | - | HLX48_RS10240 | -
MNXR192635_c6 | MNXM1105762 + MNXM1104459 -> MNXM1 + MNXM1105937 + MNXM1104535 | cytosol_6 | - | HLX48_RS01850 | -
MNXR192389_c6 | MNXM1 + MNXM1105937 + MNXM1104435 -> MNXM1105762 + MNXM1104661 | cytosol_6 | - | HLX48_RS14150 and HLX48_RS13420 | -
MNXR192389_c6_r | MNXM1105762 + MNXM1104661 -> MNXM1 + MNXM1105937 + MNXM1104435 | cytosol_6 | - | HLX48_RS13985 | -
MNXR190982_c6 | H2O + MNXM1104435 -> MNXM1 + MNXM727276 + MNXM402 | cytosol_6 | - | HLX48_RS10350 | -
MNXR103096_c6 | MNXM1 + MNXM9 + MNXM46 -> MNXM13 + H2O + MNXM73 | cytosol_6 | - | HLX48_RS05800 or HLX48_RS04845 or HLX48_RS14890 | -
MNXR97180_c6 | MNXM13 + MNXM3 + MNXM1140 -> 3 MNXM1 + MNXM40333 + MNXM9 + MNXM1020 | cytosol_6 | - | HLX48_RS07695 or HLX48_RS07705 or HLX48_RS07700 or HLX48_RS07685 | -
MNXR174220_c6 | 2 MNXM1102072 + MNXM738068 + MNXM1020 -> MNXM1105732 + 2 MNXM738804 + 2 MNXM1103313 + MNXM304 | cytosol_6 | - | - | -
MNXR122271_c6_r | MNXM1 + MNXM738804 + MNXM1103313 + MNXM1100966 + MNXM8975 -> MNXM1102072 + MNXM1103553 + MNXM36 | cytosol_6 | - | - | -
MNXR136766_c6 | MNXM1102072 + MNXM1103841 -> MNXM1 + MNXM1102167 + MNXM733156 | cytosol_6 | - | HLX48_RS00680 | -
MNXR190611_c6 | H2O + MNXM1102167 -> MNXM123 + MNXM1105760 | cytosol_6 | - | HLX48_RS09260 and HLX48_RS09265 | -
MNXR190575_c6 | MNXM1 + H2O + MNXM1105760 -> MNXM729302 + MNXM1103335 | cytosol_6 | - | HLX48_RS12750 and HLX48_RS12745 | -
MNXR145303_c6 | H2O + MNXM1103335 -> MNXM732487 + MNXM1108051 | cytosol_6 | - | HLX48_RS01740 | -
MNXR189840_c6 | MNXM3 + MNXM1108051 -> MNXM1 + MNXM40333 + MNXM1104056 | cytosol_6 | - | HLX48_RS00985 | -
MNXR189850_c6 | MNXM1104056 -> MNXM145 | cytosol_6 | - | (HLX48_RS12750 and HLX48_RS12745) or HLX48_RS03480 | -
MNXR190887_c6 | MNXM145 -> MNXM1 + MNXM39 + MNXM1102295 | cytosol_6 | - | HLX48_RS09050 | -
MNXR100482_c6 | MNXM1 + MNXM60 -> MNXM13 + H2O | cytosol_6 | - | HLX48_RS08000 and HLX48_RS09685 and HLX48_RS07995 | -
MNXR103096_c6_r | MNXM13 + H2O + MNXM73 -> MNXM1 + MNXM9 + MNXM46 | cytosol_6 | - | HLX48_RS04695 | -
MNXR191945_c6 | MNXM1 + MNXM738702 + MNXM1108073 -> MNXM9 + MNXM5 + MNXM739946 | cytosol_6 | - | HLX48_RS10345 | -
MNXR183146_c6_r | H2O + MNXM5 + MNXM731892 -> MNXM1 + MNXM1997 + MNXM738702 + MNXM735438 | cytosol_6 | - | HLX48_RS06550 | -
MNXR105310_c6 | MNXM1 + MNXM256 + MNXM20 -> MNXM13 + MNXM3480 | cytosol_6 | - | HLX48_RS01760 | -
MNXR100482_c6_r | MNXM13 + H2O -> MNXM1 + MNXM60 | cytosol_6 | - | HLX48_RS01165 | -
MNXR104650_c6 | 3 MNXM1 + 3 MNXM738702 + MNXM726339 -> 3 H2O + 3 MNXM5 + MNXM124865 | cytosol_6 | - | HLX48_RS10050 | -
MNXR97007_c6 | MNXM124865 + MNXM418 -> MNXM26 + MNXM738068 | cytosol_6 | - | HLX48_RS04940 | -
MNXR190571_c6 | MNXM3 + MNXM727276 + MNXM26 -> MNXM1 + MNXM11 + MNXM1104266 + MNXM728294 | cytosol_6 | - | HLX48_RS09090 | -
MNXR188714_c6 | MNXM9 + MNXM1104266 -> MNXM727276 + MNXM280 | cytosol_6 | - | HLX48_RS01845 and HLX48_RS01840 and HLX48_RS01850 | -
MNXR95269_c6_r | MNXM40333 + MNXM280 -> MNXM3 + MNXM26 | cytosol_6 | - | HLX48_RS00905 | -
MNXR190492_c6 | MNXM1103802 + MNXM26 -> MNXM1104266 + MNXM729595 | cytosol_6 | - | HLX48_RS11120 | -
MNXR190844_c6 | H2O + MNXM1104266 + MNXM46 -> MNXM1 + MNXM727276 + MNXM1107753 | cytosol_6 | - | HLX48_RS00875 and HLX48_RS05570 and HLX48_RS04335 | -
MNXR154367_c6 | MNXM1107753 -> H2O + MNXM1092518 | cytosol_6 | - | HLX48_RS04955 | -
MNXR191427_c6_r | H2O + MNXM1092518 -> MNXM89661 | cytosol_6 | - | HLX48_RS10350 | -
MNXR191123_c6 | MNXM89661 -> MNXM25 + MNXM69 | cytosol_6 | - | HLX48_RS10785 | -
MNXR99641_c6 | MNXM232 + MNXM25 -> MNXM191 + MNXM737340 | cytosol_6 | - | HLX48_RS05225 or HLX48_RS05230 | -
MNXR99705_c6_r | H2O + MNXM737340 -> MNXM1107192 | cytosol_6 | - | HLX48_RS01760 | -
MNXR101439_c6 | MNXM8 + MNXM1107192 -> MNXM1 + MNXM10 + MNXM46 | cytosol_6 | - | HLX48_RS04695 | -
MNXR152952_c6 | 2 MNXM1 + MNXM10 + MNXM144 -> MNXM8 + H2O + MNXM736082 | cytosol_6 | - | HLX48_RS12445 | -
MNXR152952_c6_r | MNXM8 + H2O + MNXM736082 -> 2 MNXM1 + MNXM10 + MNXM144 | cytosol_6 | - | HLX48_RS03145 | -
MNXR95727_c6 | MNXM1 + MNXM10 + MNXM821 -> MNXM8 + MNXM6396 | cytosol_6 | - | HLX48_RS06505 | -
MNXR95727_c6_r | MNXM8 + MNXM6396 -> MNXM1 + MNXM10 + MNXM821 | cytosol_6 | - | HLX48_RS00380 | -
MNXR144969_c6_r | MNXM1 + MNXM10 + MNXM741253 -> MNXM8 + MNXM731218 | cytosol_6 | - | HLX48_RS04695 | -
MNXR95749_c6 | MNXM8 + H2O + MNXM75 -> 2 MNXM1 + MNXM10 + MNXM26 | cytosol_6 | - | HLX48_RS06540 and HLX48_RS00155 | -
MNXR191943_c6_r | MNXM1 + MNXM10 + MNXM1108073 -> MNXM8 + MNXM9 + MNXM739946 | cytosol_6 | - | HLX48_RS00120 | -
MNXR146574_c6 | MNXM739946 -> MNXM77 | cytosol_6 | - | HLX48_RS12545 or HLX48_RS12540 | -
MNXR103400_c6 | MNXM77 + MNXM599 -> 2 H2O + MNXM9 + MNXM555 | cytosol_6 | - | HLX48_RS09995 or HLX48_RS13170 | -
MNXR188515_c6 | MNXM1 + MNXM1104453 + MNXM555 -> MNXM13 + MNXM11 + MNXM1108016 | cytosol_6 | - | HLX48_RS13090 or HLX48_RS08040 or HLX48_RS11205 or HLX48_RS08040 | -
MNXR188513_c6 | MNXM3 + MNXM1108016 -> MNXM11 + MNXM1103300 | cytosol_6 | - | HLX48_RS00085 | -
MNXR188487_c6 | MNXM3 + MNXM729302 + MNXM1103300 -> 2 MNXM1 + MNXM8 + MNXM11 + MNXM728294 | cytosol_6 | - | HLX48_RS13230 | -
MNXR95451_c6_r | MNXM11 + MNXM40333 -> MNXM728294 + MNXM332 | cytosol_6 | - | HLX48_RS13090 or HLX48_RS08040 or HLX48_RS11205 or HLX48_RS08040 | -
MNXR103069_c6 | H2O + MNXM332 -> 2 MNXM1 + MNXM11 + MNXM9 | cytosol_6 | - | HLX48_RS03925 | -
MNXR120102_c6_r | 2 MNXM11 + MNXM1100857 -> 2 MNXM1103553 + MNXM1101269 | cytosol_6 | - | - | -
MNXR120102_c6 | 2 MNXM1103553 + MNXM1101269 -> 2 MNXM11 + MNXM1100857 | cytosol_6 | - | - | -
MNXR189259_c6_r | MNXM11 + MNXM1103700 -> MNXM1103718 + MNXM1104368 | cytosol_6 | - | - | -
MNXR188696_c6 | MNXM738068 + MNXM1103718 + MNXM735771 -> 2 MNXM1 + MNXM11 + MNXM1103302 + MNXM730898 | cytosol_6 | - | HLX48_RS03805 | -
MNXR188531_c6 | H2O + MNXM1103302 -> MNXM9 + MNXM1104207 | cytosol_6 | - | HLX48_RS10350 | -
MNXR188623_c6 | MNXM9 + MNXM1106156 -> MNXM727276 + MNXM1499 | cytosol_6 | - | HLX48_RS11375 | -
MNXR188623_c6_r | MNXM727276 + MNXM1499 -> MNXM9 + MNXM1106156 | cytosol_6 | - | HLX48_RS01695 or HLX48_RS09970 or HLX48_RS14225 | -
MNXR190496_c6 | MNXM1104266 + MNXM1106156 -> MNXM727276 + MNXM1104585 | cytosol_6 | - | HLX48_RS08190 and HLX48_RS04070 and HLX48_RS01630 and HLX48_RS04220 and HLX48_RS01780 and HLX48_RS08850 | -
MNXR188214_c6_r | MNXM1 + MNXM10 + MNXM1104585 -> MNXM8 + MNXM1104693 | cytosol_6 | - | HLX48_RS10855 | -
MNXR188214_c6 | MNXM8 + MNXM1104693 -> MNXM1 + MNXM10 + MNXM1104585 | cytosol_6 | - | HLX48_RS08915 | -
MNXR190509_c6_r | MNXM1 + MNXM10 + MNXM1104266 -> MNXM8 + MNXM727276 + MNXM75 | cytosol_6 | - | HLX48_RS12580 | -
MNXR189782_c6 | MNXM727276 + MNXM730605 -> MNXM1104266 + MNXM1277 | cytosol_6 | - | HLX48_RS00945 or (HLX48_RS03435 and HLX48_RS12895) | -
MNXR188337_c6 | H2O + MNXM1104266 + MNXM69 -> MNXM1 + MNXM727276 + MNXM1107192 | cytosol_6 | - | HLX48_RS04320 | -
MNXR101446_c6 | MNXM8 + MNXM1107192 -> MNXM13 + MNXM10 + MNXM23 | cytosol_6 | - | HLX48_RS09080 or HLX48_RS09085 | -
MNXR101439_c6_r | MNXM1 + MNXM10 + MNXM46 -> MNXM8 + MNXM1107192 | cytosol_6 | - | HLX48_RS01480 and HLX48_RS04125 | -
MNXR99705_c6 | MNXM1107192 -> H2O + MNXM737340 | cytosol_6 | - | HLX48_RS04695 | -
MNXR190613_c6_r | MNXM728294 + MNXM737340 -> MNXM1103622 | cytosol_6 | - | HLX48_RS14180 | -
MNXR190613_c6 | MNXM1103622 -> MNXM728294 + MNXM737340 | cytosol_6 | - | HLX48_RS03545 | -
MNXR188533_c6 | H2O + MNXM728294 -> MNXM9 + MNXM1105760 | cytosol_6 | - | HLX48_RS10005 | -
MNXR190611_c6_r | MNXM123 + MNXM1105760 -> H2O + MNXM1102167 | cytosol_6 | - | HLX48_RS00260 or HLX48_RS00260 | -
MNXR110922_c6_r | MNXM1 + MNXM1102167 + MNXM2152 -> MNXM1102072 + MNXM414 | cytosol_6 | - | HLX48_RS07155 or HLX48_RS07160 | -
MNXR190830_c6 | 2 MNXM1102072 + MNXM735625 -> 2 MNXM13 + 2 MNXM738804 + 2 MNXM1103313 + MNXM351 | cytosol_6 | - | HLX48_RS10235 | -
MNXR186732_c6_r | MNXM13 + MNXM1 + 2 MNXM169 + MNXM726268 -> H2O + 2 MNXM178 + MNXM726624 | cytosol_6 | - | HLX48_RS07940 | -
MNXR186732_c6 | H2O + 2 MNXM178 + MNXM726624 -> MNXM13 + MNXM1 + 2 MNXM169 + MNXM726268 | cytosol_6 | - | HLX48_RS10685 | -
MNXR188441_c6_r | MNXM13 + MNXM10 + MNXM1104266 -> MNXM8 + MNXM727276 + MNXM244 | cytosol_6 | - | HLX48_RS06975 | -
MNXR188441_c6 | MNXM8 + MNXM727276 + MNXM244 -> MNXM13 + MNXM10 + MNXM1104266 | cytosol_6 | - | HLX48_RS06780 | -
MNXR99876_c6_r | MNXM1 + MNXM10 + MNXM77 -> MNXM8 + MNXM66 | cytosol_6 | - | HLX48_RS02555 or HLX48_RS03525 or (HLX48_RS04210 and HLX48_RS01770 and HLX48_RS04470) or HLX48_RS04470 or HLX48_RS08350 or HLX48_RS01400 or HLX48_RS01390 or HLX48_RS01395 or HLX48_RS04930 or HLX48_RS14675 | -
MNXR99880_c6 | MNXM232 + MNXM66 -> MNXM191 + MNXM77 | cytosol_6 | - | HLX48_RS00455 | -
MNXR99877_c6_r | MNXM1 + MNXM738702 + MNXM77 -> MNXM5 + MNXM66 | cytosol_6 | - | HLX48_RS08000 and HLX48_RS09685 and HLX48_RS07995 | -
MNXR99877_c6 | MNXM5 + MNXM66 -> MNXM1 + MNXM738702 + MNXM77 | cytosol_6 | - | HLX48_RS05810 | -
MNXR99642_c6 | MNXM1 + MNXM5 + MNXM169 -> MNXM738702 + MNXM178 | cytosol_6 | - | HLX48_RS01455 and HLX48_RS00375 | -
MNXR100757_c6_r | MNXM1108018 + 2 MNXM178 -> 2 MNXM1 + 2 MNXM169 | cytosol_6 | - | HLX48_RS03805 | -
MNXR100757_c6 | 2 MNXM1 + 2 MNXM169 -> MNXM1108018 + 2 MNXM178 | cytosol_6 | - | HLX48_RS13090 or HLX48_RS08040 or HLX48_RS11205 or HLX48_RS08040 | -
MNXR100245_c6 | 2 MNXM1 + MNXM20 + 2 MNXM169 + MNXM37 -> 2 MNXM741173 + 2 MNXM178 | cytosol_6 | - | HLX48_RS07115 | -
MNXR158192_c6_r | MNXM1231 + MNXM729302 + MNXM741173 -> 3 H2O + MNXM1107769 | cytosol_6 | - | HLX48_RS04520 | -
BIOMASS_Reaction_6 | 0.001831 MNXM8 + 48.6015 H2O + 54.1248 MNXM3 + 0.000576 MNXM727276 + 0.000223 MNXM256 + 0.000223 MNXM1105936 + 0.000447 MNXM5 + 0.000223 MNXM1102072 + 0.612638 MNXM29 + 0.1 MNXM739668 + 0.26316 MNXM741173 + 0.094738 MNXM1107769 + 0.513689 MNXM1105732 + 0.0001 MNXM223 + 0.000223 MNXM270 + 0.004338 MNXM58 + 0.000709 MNXM731166 + 0.006715 MNXM726711 + 0.215792 MNXM737787 + 0.09158 MNXM738068 + 0.027017 MNXM360 + 0.241055 MNXM1108206 + 0.215096 MNXM1103553 + 0.133508 MNXM1103718 + 0.000223 MNXM1102376 + 0.000223 MNXM1102150 + 0.185265 MNXM741664 + 0.221055 MNXM114 + 0.000223 MNXM161 + 0.005205 MNXM128 + 0.000223 MNXM1103936 + 0.295792 MNXM739527 + 0.450531 MNXM1106761 + 0.026166 MNXM394 + 0.26316 MNXM37 + 0.027017 MNXM344 + 0.195193 MNXM95 + 0.137896 MNXM76 + 0.153686 MNXM738804 + 0.290529 MNXM728337 + 0.000341 MNXM729215 + 0.026166 MNXM286 + 0.253687 MNXM142 + 0.144104 MNXM1101474 + 0.423162 MNXM199 + 0.343161 MNXM1106164 + 0.056843 MNXM741553 + 0.007808 MNXM726712 + 0.008675 MNXM653 + 0.0001 MNXM90960 + 0.005205 MNXM735978 + 0.000691 MNXM2255 + 0.241055 MNXM1107821 -> 53.95 MNXM1 + 0.773903 MNXM11 + 53.95 MNXM40333 + 53.9457 MNXM9 + BIOMASS | cytosol_6 | - | HLX48_RS04520 | -
sink_BIOMASS[c6] | BIOMASS -> | cytosol_6 | - | HLX48_RS01480 and HLX48_RS04125 | -
MNXR114873_c6_r | MNXM11 + MNXM11740 -> MNXM1103553 + MNXM1104368 | cytosol_6 | - | - | -
MNXR188167_c6 | 3 H2O + MNXM1103553 -> 3 MNXM1 + MNXM11 + MNXM39 + MNXM1103734 | cytosol_6 | - | HLX48_RS10350 | -
MNXR189560_c6 | MNXM1 + H2O + MNXM1103734 -> MNXM729302 + MNXM1532 | cytosol_6 | - | HLX48_RS13985 | -
MNXR95898_c6_r | MNXM1 + MNXM738702 + MNXM1532 -> MNXM5 + MNXM1178 | cytosol_6 | - | HLX48_RS00380 | -
MNXR95898_c6 | MNXM5 + MNXM1178 -> MNXM1 + MNXM738702 + MNXM1532 | cytosol_6 | - | HLX48_RS05015 and HLX48_RS03985 and HLX48_RS08750 | -
MNXR97053_c6 | MNXM1 + MNXM3 + MNXM266 -> MNXM40333 + MNXM411 | cytosol_6 | - | HLX48_RS00265 | -
MNXR146319_c6 | MNXM40333 + MNXM741339 -> H2O + MNXM735047 + MNXM729081 | cytosol_6 | - | HLX48_RS07940 | -
MNXR146319_c6_r | H2O + MNXM735047 + MNXM729081 -> MNXM40333 + MNXM741339 | cytosol_6 | - | HLX48_RS10350 | -
MNXR146317_c6 | MNXM40333 + MNXM741334 -> H2O + MNXM735047 + MNXM729079 | cytosol_6 | - | HLX48_RS01290 | -
MNXR145593_c6 | H2O + MNXM729079 + MNXM738804 -> MNXM741334 + MNXM1106044 | cytosol_6 | - | HLX48_RS11120 | -
MNXR145593_c6_r | MNXM741334 + MNXM1106044 -> H2O + MNXM729079 + MNXM738804 | cytosol_6 | - | HLX48_RS02945 and HLX48_RS00015 | -
MNXR151718_c6 | H2O + MNXM729079 + MNXM738804 -> MNXM741334 + MNXM2245 | cytosol_6 | - | HLX48_RS01005 | -
MNXR151718_c6_r | MNXM741334 + MNXM2245 -> H2O + MNXM729079 + MNXM738804 | cytosol_6 | - | HLX48_RS10520 or HLX48_RS10520 | -
MNXR150010_c6 | H2O + MNXM729079 + MNXM163551 -> MNXM741334 + MNXM731288 | cytosol_6 | - | HLX48_RS08110 and HLX48_RS08115 | -
MNXR150010_c6_r | MNXM741334 + MNXM731288 -> H2O + MNXM729079 + MNXM163551 | cytosol_6 | - | HLX48_RS02710 and HLX48_RS10460 | -
MNXR146530_c6 | MNXM1 + MNXM738702 + MNXM729079 -> MNXM5 + MNXM741334 | cytosol_6 | - | HLX48_RS13170 or HLX48_RS13170 | -
MNXR191204_c6 | MNXM5 + MNXM89661 -> MNXM1 + MNXM738702 + MNXM1093495 | cytosol_6 | - | HLX48_RS09065 | -
MNXR191204_c6_r | MNXM1 + MNXM738702 + MNXM1093495 -> MNXM5 + MNXM89661 | cytosol_6 | - | HLX48_RS10050 | -
MNXR101443_c6 | MNXM5 + MNXM1107192 -> MNXM13 + MNXM738702 + MNXM23 | cytosol_6 | - | HLX48_RS04825 and HLX48_RS05685 and HLX48_RS04440 and HLX48_RS04835 | -
MNXR188437_c6_r | MNXM13 + MNXM10 + MNXM1106156 -> MNXM8 + MNXM727276 + MNXM305 | cytosol_6 | - | HLX48_RS09995 or HLX48_RS13170 | -
MNXR188437_c6 | MNXM8 + MNXM727276 + MNXM305 -> MNXM13 + MNXM10 + MNXM1106156 | cytosol_6 | - | HLX48_RS12490 | -
MNXR95725_c6_r | MNXM1 + MNXM10 + MNXM75 -> MNXM8 + MNXM1108092 | cytosol_6 | - | HLX48_RS03160 | -
MNXR95725_c6 | MNXM8 + MNXM1108092 -> MNXM1 + MNXM10 + MNXM75 | cytosol_6 | - | HLX48_RS11580 or HLX48_RS04365 | -
MNXR145204_c6_r | MNXM1 + MNXM10 + MNXM305 -> MNXM8 + MNXM1105919 | cytosol_6 | - | HLX48_RS12920 | -
MNXR145204_c6 | MNXM8 + MNXM1105919 -> MNXM1 + MNXM10 + MNXM305 | cytosol_6 | - | - | -
MNXR100066_c6_r | MNXM1 + MNXM10 + MNXM1024 -> MNXM8 + MNXM1277 | cytosol_6 | - | HLX48_RS00210 | -
MNXR100066_c6 | MNXM8 + MNXM1277 -> MNXM1 + MNXM10 + MNXM1024 | cytosol_6 | - | - | -
MNXR145928_c6 | MNXM1024 + MNXM1705 -> MNXM256 + MNXM730605 | cytosol_6 | - | HLX48_RS09980 and HLX48_RS14845 | -
MNXR145677_c6 | MNXM1 + MNXM256 + MNXM1103447 -> MNXM13 + MNXM739352 | cytosol_6 | - | HLX48_RS11905 | -
MNXR187624_c6_r | MNXM13 + MNXM740696 + MNXM725936 -> MNXM731940 + MNXM728993 | cytosol_6 | - | - | -
MNXR187624_c6 | MNXM731940 + MNXM728993 -> MNXM13 + MNXM740696 + MNXM725936 | cytosol_6 | - | - | -
MNXR150752_c6 | MNXM1 + MNXM738702 + MNXM725936 -> MNXM5 + MNXM741742 | cytosol_6 | - | HLX48_RS10450 | -
MNXR95750_c6 | H2O + MNXM5 + MNXM75 -> 2 MNXM1 + MNXM738702 + MNXM26 | cytosol_6 | - | HLX48_RS01695 or HLX48_RS09970 or HLX48_RS14225 | -
MNXR195431_c6 | MNXM1 + MNXM738702 + MNXM735438 + MNXM164 -> H2O + MNXM5 + MNXM1137687 | cytosol_6 | - | HLX48_RS12920 | -
MNXR195374_c6 | MNXM735438 + MNXM1137687 -> 2 MNXM1 + MNXM1134 | cytosol_6 | - | HLX48_RS05790 | -
MNXR145737_c6_r | MNXM1 + MNXM1134 -> MNXM726914 | cytosol_6 | - | HLX48_RS12735 | -
MNXR151145_c6 | MNXM1 + MNXM726914 -> MNXM13 + MNXM829 | cytosol_6 | - | HLX48_RS10350 | -
MNXR102247_c6 | H2O + MNXM829 -> MNXM1 + MNXM716 | cytosol_6 | - | HLX48_RS08915 | -
MNXR146717_c6 | 4 MNXM1 + MNXM726770 -> 4 MNXM13 + MNXM1322 | cytosol_6 | - | HLX48_RS07420 or HLX48_RS07425 or HLX48_RS07425 | -
MNXR146558_c6 | MNXM1 + MNXM223 + MNXM736072 -> H2O + MNXM509 + MNXM1094294 | cytosol_6 | - | HLX48_RS01190 | -
MNXR146558_c6_r | H2O + MNXM509 + MNXM1094294 -> MNXM1 + MNXM223 + MNXM736072 | cytosol_6 | - | HLX48_RS10710 or HLX48_RS10710 | -
MNXR152979_c6 | MNXM1 + H2O + MNXM2073 -> MNXM729302 + MNXM737266 | cytosol_6 | - | HLX48_RS14180 | -
MNXR99615_c6_r | MNXM729302 + MNXM39 -> H2O + MNXM1231 | cytosol_6 | - | HLX48_RS09060 | -
MNXR100252_c6 | MNXM3 + MNXM729302 + MNXM88512 -> MNXM1 + MNXM40333 + MNXM9 + MNXM88510 | cytosol_6 | - | (HLX48_RS01720 and HLX48_RS01710) or HLX48_RS01725 or HLX48_RS04000 | -
MNXR188594_c6 | MNXM1 + MNXM1103557 -> MNXM13 + MNXM1104823 | cytosol_6 | - | HLX48_RS04855 and HLX48_RS02675 | -
MNXR188529_c6 | H2O + MNXM1104823 -> MNXM9 + MNXM1103104 | cytosol_6 | - | HLX48_RS13170 | -
MNXR188878_c6_r | MNXM40333 + MNXM9 + MNXM1104774 -> MNXM3 + MNXM727276 + MNXM25 | cytosol_6 | - | HLX48_RS11580 or HLX48_RS04365 | -